L_lactis_310 (DriesClose/Validation-PaRMMoSaHN): genome-scale metabolic model of an organism or community that the file does not name
File L_lactis_310_gapseq_an.xml in the GitHub repository DriesClose/Validation-PaRMMoSaHN.
gapseq version: 1.4.0; Sequence DB md5sum: 954ab58 (2024-11-06, Bacteria)

The model has 2087 reactions, 1741 metabolites and 549 genes. Metabolites by compartment: cytosol 1534, extracellular space 189, periplasm 18.

Subsystems (reactions, genes):
- Reactions with no subsystem: 339, 106
- Exchange and demand reactions: 191, 0
- palmitate biosynthesis II (type II fatty acid synthase): 84, 9
- stearate biosynthesis II (bacteria and plants): 84, 9
- phytol degradation: 81, 7
- PWY-8279: 75, 9
- stearate biosynthesis IV: 70, 8
- sphingosine and sphingosine-1-phosphate metabolism: 64, 5
- type I lipoteichoic acid biosynthesis (S. aureus): 63, 4
- serotonin degradation: 59, 6
- noradrenaline and adrenaline degradation: 59, 6
- anteiso-branched-chain fatty acid biosynthesis: 59, 12
- odd iso-branched-chain fatty acid biosynthesis: 59, 12
- even iso-branched-chain fatty acid biosynthesis: 59, 12
- mycolate biosynthesis: 59, 8
- octane oxidation: 57, 2
- fatty acid alpha-oxidation II: 57, 2
- ceramide degradation by alpha-oxidation: 57, 2
- ceramide and sphingolipid recycling and degradation (yeast): 57, 2
- heterolactic fermentation: 54, 25
- oleate beta-oxidation: 54, 4
- fatty acid salvage: 53, 4
- palmitoleate biosynthesis I (from (5Z)-dodec-5-enoate): 51, 9
- pyrimidine deoxyribonucleotides de novo biosynthesis I: 50, 23
- suberin monomers biosynthesis: 50, 2
- fatty acid elongation -- saturated: 50, 6
- putrescine degradation III: 49, 3
- pyrimidine deoxyribonucleotides de novo biosynthesis III: 48, 22
- cutin biosynthesis: 47, 1
- stearate biosynthesis I (animals and fungi): 47, 1
- sporopollenin precursors biosynthesis: 47, 1
- streptorubin B biosynthesis: 47, 6
- 8-amino-7-oxononanoate biosynthesis I: 46, 6
- (5Z)-dodecenoate biosynthesis I: 45, 6
- gondoate biosynthesis (anaerobic): 45, 6
- oleate biosynthesis IV (anaerobic): 45, 6
- (5Z)-dodecenoate biosynthesis II: 45, 6
- pyrimidine deoxyribonucleotides biosynthesis from CTP: 44, 23
- ethanol degradation II: 44, 5
- glycolysis I (from glucose 6-phosphate): 43, 13
- L-tryptophan degradation X (mammalian, via tryptamine): 43, 2
- glycolysis III (from glucose): 42, 13
- dopamine degradation: 42, 2
- aromatic biogenic amine degradation (bacteria): 42, 2
- stearate biosynthesis III (fungi): 42, 7
- tetradecanoate biosynthesis (mitochondria): 42, 9
- BIFIDOSHUNT2: 41, 19
- Bifidobacterium shunt: 40, 19
- cis-vaccenate biosynthesis: 40, 9
- palmitate biosynthesis I (type I fatty acid synthase): 40, 10
- glycolysis II (from fructose 6-phosphate): 39, 12
- oleate biosynthesis I (plants): 39, 4
- UTP and CTP dephosphorylation I: 38, 19
- pyruvate fermentation to isobutanol (engineered): 36, 13
- pyrimidine deoxyribonucleotides de novo biosynthesis IV: 36, 22
- glycolysis IV (plant cytosol): 36, 11
- octanoyl-[acyl-carrier protein] biosynthesis (mitochondria, yeast): 36, 6
- pyrimidine deoxyribonucleotides de novo biosynthesis II: 35, 6
- fatty acid biosynthesis initiation (type I): 35, 9
- phenylethanol biosynthesis: 35, 6
- salidroside biosynthesis: 35, 6
- capsaicin biosynthesis: 35, 2
- long chain fatty acid ester synthesis (engineered): 34, 7
- mitochondrial NADPH production (yeast): 34, 5
- formaldehyde assimilation II (assimilatory RuMP Cycle): 34, 6
- CDP-diacylglycerol biosynthesis II: 34, 3
- CDP-diacylglycerol biosynthesis I: 34, 3
- CDP-diacylglycerol biosynthesis III: 34, 3
- 6-gingerol analog biosynthesis (engineered): 34, 1
- long-chain fatty acid activation: 33, 1
- wax esters biosynthesis II: 33, 1
- gamma-linolenate biosynthesis II (animals): 33, 1
- linoleate biosynthesis II (animals): 33, 1
- phosphatidylcholine acyl editing: 33, 1
- alkane biosynthesis II: 33, 1
- icosapentaenoate biosynthesis II (6-desaturase, mammals): 33, 1
- icosapentaenoate biosynthesis III (8-desaturase, mammals): 33, 1
- cardiolipin biosynthesis III: 33, 1
- cardiolipin biosynthesis II: 33, 1
- cardiolipin biosynthesis I: 33, 1
- dZTP biosynthesis: 31, 4
- tunicamycin biosynthesis: 30, 3
- adenosine nucleotides degradation I: 29, 4
- detoxification of reactive carbonyls in chloroplasts: 29, 4
- 4-oxopentanoate degradation: 29, 5
- inosine 5'-phosphate degradation: 28, 5
- adenosine nucleotides degradation II: 28, 5
- 1,3-propanediol biosynthesis (engineered): 28, 6
- 8-amino-7-oxononanoate biosynthesis IV: 28, 4
- Rubisco shunt: 27, 7
- guanosine nucleotides degradation II: 27, 3
- guanosine nucleotides degradation I: 27, 3
- ethanol degradation III: 27, 1
- ethanol degradation IV: 27, 1
- formaldehyde assimilation III (dihydroxyacetone cycle): 27, 9
- L-arabinose degradation II: 27, 5
- guanosine nucleotides degradation III: 26, 4
- anandamide biosynthesis I: 26, 4
- methylglyoxal degradation III: 26, 4
- D-galactose degradation IV: 26, 4
- D-arabinose degradation V: 26, 4
- Calvin-Benson-Bassham cycle: 25, 9
- pyridine nucleotide cycling (plants): 25, 8
- histamine degradation: 25, 2
- TCA cycle IV (2-oxoglutarate decarboxylase): 25, 8
- reductive TCA cycle I: 25, 7
- 3-methylbutanol biosynthesis (engineered): 25, 10
- L-isoleucine degradation I: 25, 5
- glycogen degradation I: 24, 7
- fatty acid alpha-oxidation I (plants): 24, 1
- alkane oxidation: 24, 1
- hypotaurine degradation: 24, 1
- limonene degradation IV (anaerobic): 24, 1
- methylaspartate cycle: 24, 7
- TCA cycle V (2-oxoglutarate synthase): 24, 7
- TCA cycle I (prokaryotic): 24, 7
- gluconeogenesis III: 24, 11
- L-phenylalanine degradation III: 24, 9
- homocysteine and cysteine interconversion: 24, 5
- plasmalogen biosynthesis I (aerobic): 24, 3
- L-isoleucine biosynthesis I (from threonine): 23, 12
- PWY-8404: 23, 9
- L-tryptophan degradation V (side chain pathway): 23, 5
- cholesterol degradation to androstenedione I (cholesterol oxidase): 23, 3
- cholesterol degradation to androstenedione II (cholesterol dehydrogenase): 23, 3
- butanol and isobutanol biosynthesis (engineered): 22, 13
- Entner-Doudoroff pathway III (semi-phosphorylative): 22, 8
- partial TCA cycle (obligate autotrophs): 22, 7
- TCA cycle VII (acetate-producers): 22, 7
- TCA cycle VI (Helicobacter): 22, 7
- platensimycin biosynthesis: 22, 5
- pyrimidine ribonucleosides salvage I: 22, 1
- L-tyrosine degradation III: 22, 8
- sitosterol degradation to androstenedione: 22, 2
- L-isoleucine biosynthesis III: 21, 9
- L-valine biosynthesis: 21, 9
- adenosine deoxyribonucleotides de novo biosynthesis II: 21, 4
- guanosine deoxyribonucleotides de novo biosynthesis II: 21, 4
- glycolysis V (Pyrococcus): 21, 7
- 2-oxoisovalerate decarboxylation to isobutanoyl-CoA: 21, 5
- pyruvate fermentation to ethanol I: 21, 6
- acetylene degradation: 21, 8
- ethanolamine utilization: 21, 8
- L-phenylalanine degradation IV (mammalian, via side chain): 21, 4
- L-valine degradation II: 21, 6
- L-leucine degradation III: 21, 6
- L-isoleucine degradation II: 21, 6
- 4-hydroxybenzoate biosynthesis III (plants): 21, 3
- 2-methyl-branched fatty acid beta-oxidation: 21, 4
- valproate beta-oxidation: 21, 4
- anandamide biosynthesis II: 21, 2
- palmitoyl ethanolamide biosynthesis: 21, 2
- NAD(P)/NADPH interconversion: 20, 5
- adenine and adenosine salvage III: 20, 7
- gluconeogenesis I: 20, 12
- pyruvate fermentation to ethanol III: 20, 5
- sucrose biosynthesis II: 20, 7
- L-methionine biosynthesis I: 20, 5
- fatty acid beta-oxidation I: 20, 3
- fatty acid beta-oxidation II (peroxisome): 20, 3
- benzoyl-CoA biosynthesis: 20, 3
- fatty acid beta-oxidation VI (peroxisome): 20, 3
- androstenedione degradation: 20, 3
- androstenedione degradation II (anaerobic): 20, 3
- bacterial bioluminescence: 20, 3
- tRNA charging: 20, 21
- NAD/NADP-NADH/NADPH cytosolic interconversion (yeast): 19, 3
- guanosine ribonucleotides de novo biosynthesis: 19, 4
- guanine and guanosine salvage II: 19, 5
- anaerobic energy metabolism (invertebrates, cytosol): 19, 5
- ethanol degradation I: 19, 5
- (S)-propane-1,2-diol degradation: 19, 8
- pentose phosphate pathway (non-oxidative branch) II: 19, 5
- L-methionine biosynthesis II (plants): 19, 5
- ethylbenzene degradation (anaerobic): 19, 2
- propanoate fermentation to 2-methylbutanoate: 19, 2
- 4-ethylphenol degradation (anaerobic): 19, 2
- fatty acid beta-oxidation (peroxisome, yeast): 19, 2
- 10-cis-heptadecenoyl-CoA degradation (yeast): 19, 2
- 10-trans-heptadecenoyl-CoA degradation (reductase-dependent, yeast): 19, 2
- 10-trans-heptadecenoyl-CoA degradation (MFE-dependent, yeast): 19, 2
- 9-cis, 11-trans-octadecadienoyl-CoA degradation (isomerase-dependent, yeast): 19, 2
- jasmonic acid biosynthesis: 19, 2
- docosahexaenoate biosynthesis III (6-desaturase, mammals): 19, 2
- (8E,10E)-dodeca-8,10-dienol biosynthesis: 19, 2
- (4Z,7Z,10Z,13Z,16Z)-docosapentaenoate biosynthesis (6-desaturase): 19, 2
- aerobic respiration I (cytochrome c): 19, 8
- aerobic respiration III (alternative oxidase pathway): 19, 8
- L-methionine degradation III: 18, 11
- pyruvate fermentation to ethanol II: 18, 11
- guanine and guanosine salvage: 18, 6
- Entner-Doudoroff pathway II (non-phosphorylative): 18, 5
- TCA cycle II (plants and fungi): 18, 8
- TCA cycle III (animals): 18, 8
- reductive TCA cycle II: 18, 7
- phosphatidate biosynthesis (yeast): 18, 2
- phenylethylamine degradation I: 18, 1
- L-tryptophan degradation VI (via tryptamine): 18, 1
- melatonin degradation II: 18, 1
- TYR-DEG-4HPAC: 18, 1
- NAD salvage pathway III (to nicotinamide riboside): 17, 3
- UTP and CTP de novo biosynthesis: 17, 4
- purine deoxyribonucleosides salvage: 17, 6
- guanosine deoxyribonucleotides de novo biosynthesis I: 17, 3
- adenosine deoxyribonucleotides de novo biosynthesis: 17, 3
- L-glutamine biosynthesis III: 17, 5
- acetaldehyde biosynthesis I: 17, 5
- stigma estolide biosynthesis: 17, 1
- phospholipid remodeling (phosphatidate, yeast): 17, 1
- oleate biosynthesis III (cyanobacteria): 17, 1
- palmitoleate biosynthesis III (cyanobacteria): 17, 1
- diacylglycerol and triacylglycerol biosynthesis: 17, 1
- L-isoleucine biosynthesis II: 16, 11
- nucleoside and nucleotide degradation (archaea): 16, 2
- cellulose degradation II (fungi): 16, 8
- ppGpp biosynthesis: 16, 3
- TCA cycle VIII (Chlamydia): 16, 7
- folate transformations II: 16, 6
- purine ribonucleosides degradation: 16, 4
- L-isoleucine biosynthesis IV: 15, 9
- alpha-tomatine degradation: 15, 7
- linamarin degradation: 15, 7
- coumarin biosynthesis (via 2-coumarate): 15, 7
- lotaustralin degradation: 15, 7
- linustatin bioactivation: 15, 7
- neolinustatin bioactivation: 15, 7
- firefly bioluminescence: 15, 7
- pyrimidine deoxyribonucleotides dephosphorylation: 15, 1
- pyrimidine deoxyribonucleotide phosphorylation: 15, 4
- adenine and adenosine salvage I: 15, 6
- (S)-lactate fermentation to propanoate, acetate and hydrogen: 15, 14
- glycogen degradation II: 15, 5
- FOLATE-SYN-GS1: 15, 3
- seleno-amino acid biosynthesis (plants): 15, 7
- N10-formyl-tetrahydrofolate biosynthesis: 15, 5
- PWY-8440: 15, 3
- phenylpropanoid biosynthesis: 15, 3
- bile acid biosynthesis, neutral pathway: 15, 3
- NADH to cytochrome bd oxidase electron transfer I: 15, 6
- CMP phosphorylation: 14, 3
- PEPTIDOGLYCANSYN-PWY2: 14, 11
- D-galactose degradation I (Leloir pathway): 14, 6
- starch biosynthesis: 14, 5
- pentose phosphate pathway (non-oxidative branch): 14, 3
- xyloglucan degradation II (exoglucanase): 14, 1
- MUC-GLYCAN DEG: 14, 1
- oleate biosynthesis II (animals and fungi): 14, 0
- phosphatidate metabolism, as a signaling molecule: 14, 1
- starch degradation I: 13, 6
- sucrose degradation II (sucrose synthase): 13, 5
- glucose and glucose-1-phosphate degradation: 13, 2
- UDP-N-acetyl-D-galactosamine biosynthesis II: 13, 8
- LNT-DEGRADATION: 13, 2
- xanthine and xanthosine salvage: 13, 6
- adenine and adenosine salvage V: 13, 3
- purine deoxyribonucleosides degradation II: 13, 3
- purine deoxyribonucleosides degradation I: 13, 3
- PWY-8427: 13, 3
- petroselinate biosynthesis: 13, 6
- glycerol-3-phosphate to fumarate electron transfer: 13, 5
- NADH to cytochrome bo oxidase electron transfer I: 13, 4
- Fe(II) oxidation: 13, 4
- UTP and CTP dephosphorylation II: 12, 17
- (R)- and (S)-3-hydroxybutanoate biosynthesis (engineered): 12, 5
- sucrose degradation III (sucrose invertase): 12, 6
- UDP-N-acetyl-D-glucosamine biosynthesis II: 12, 6
- sucrose degradation IV (sucrose phosphorylase): 12, 4
- starch degradation V: 12, 4
- glycerophosphodiester degradation: 12, 3
- salinosporamide A biosynthesis: 12, 3
- pyrimidine deoxyribonucleosides degradation: 12, 2
- fatty acid biosynthesis initiation I: 12, 6
- pyruvate decarboxylation to acetyl CoA: 11, 9
- polyhydroxybutanoate biosynthesis: 11, 4
- ethylmalonyl-CoA pathway: 11, 4
- isoprene biosynthesis II (engineered): 11, 7
- PWY-8425: 11, 4
- incomplete reductive TCA cycle: 11, 5
- UMP biosynthesis II: 11, 7
- sucrose degradation V (sucrose alpha-glucosidase): 11, 4
- pentose phosphate pathway (partial): 11, 2
- L-histidine biosynthesis: 11, 9
- arsenic detoxification (mammals): 11, 2
- fluoroacetate and fluorothreonine biosynthesis: 11, 2
- flavin biosynthesis I (bacteria and plants): 10, 5
- S-adenosyl-L-methionine salvage I: 10, 4
- PWY-6151-GS: 10, 4
- C4 photosynthetic carbon assimilation cycle, NAD-ME type: 10, 5
- purine nucleobases degradation II (anaerobic): 10, 7
- pyruvate fermentation to butanol I: 10, 7
- mevalonate pathway IV (archaea): 10, 6
- L-arginine biosynthesis II (acetyl cycle): 10, 11
- UDP-N-acetylmuramoyl-pentapeptide biosynthesis II (lysine-containing): 10, 9
- UDP-N-acetylmuramoyl-pentapeptide biosynthesis I (meso-diaminopimelate containing): 10, 9
- peptidoglycan recycling I: 10, 7
- formaldehyde assimilation I (serine pathway): 10, 7
- L-cysteine biosynthesis III (from L-homocysteine): 10, 5
- tetrahydrofolate biosynthesis: 10, 2
- dTMP de novo biosynthesis (mitochondrial): 10, 3
- glycogen biosynthesis I (from ADP-D-Glucose): 10, 4
- glycogen biosynthesis III (from alpha-maltose 1-phosphate): 10, 5
- L-leucine biosynthesis: 10, 6
- backdoor pathway of androgen biosynthesis: 10, 3
- bile acids 3-O-epimerization: 10, 2
- pyruvate fermentation to (R)-acetoin II: 9, 8
- flavin biosynthesis III (fungi): 9, 5
- adenine salvage: 9, 4
- 2-oxoglutarate decarboxylation to succinyl-CoA: 9, 5
- C4 photosynthetic carbon assimilation cycle, PEPCK type: 9, 4
- mevalonate pathway I: 9, 7
- L-proline biosynthesis I: 9, 4
- stachyose degradation: 9, 6
- trehalose degradation V: 9, 4
- indole-3-acetate biosynthesis II: 9, 4
- PWY-8086-GS: 9, 10
- UDP-N-acetyl-D-glucosamine biosynthesis I: 9, 4
- L-lysine biosynthesis II: 9, 9
- photorespiration: 9, 5
- photorespiration II: 9, 5
- photorespiration III: 9, 4
- dTDP-L-rhamnose biosynthesis: 9, 4
- starch degradation III: 9, 4
- D-galacturonate degradation I: 9, 4
- inosine-5'-phosphate biosynthesis I: 9, 5
- L-valine degradation I: 9, 5
- testosterone and androsterone degradation to androstendione: 9, 4
- phosphatidylcholine biosynthesis II: 9, 2
- allopregnanolone biosynthesis: 9, 1
- di-trans,poly-cis-undecaprenyl phosphate biosynthesis: 9, 2
- PWY66-429: 9, 4
- vitamin K-epoxide cycle: 9, 2
- MQL6-NADH-OXIDO: 9, 2
- pyruvate fermentation to (R)-acetoin I: 8, 6
- pyruvate fermentation to (S)-acetoin: 8, 7
- poly(ribitol phosphate) wall teichoic acid biosynthesis I (B. subtilis): 8, 18
- poly(ribitol phosphate) wall teichoic acid biosynthesis II (S. aureus): 8, 18
- poly(3-O-beta-D-glucopyranosyl-N-acetylgalactosamine 1-phosphate) wall teichoic acid biosynthesis: 8, 18
- poly(glycerol phosphate) wall teichoic acid biosynthesis: 8, 18
- EXC-STARCH-N27: 8, 21
- NAD salvage pathway I (PNC VI cycle): 8, 5
- reductive glycine pathway of autotrophic CO2 fixation: 8, 4
- mevalonate pathway II (archaea): 8, 6
- L-citrulline biosynthesis: 8, 9
- L-arginine biosynthesis III (via N-acetyl-L-citrulline): 8, 8
- GDP-glucose biosynthesis: 8, 2
- glyoxylate cycle: 8, 2
- L-lysine biosynthesis I: 8, 6
- L-lysine biosynthesis VI: 8, 7
- PWY-8187: 8, 6
- UMP biosynthesis I: 8, 6
- UMP biosynthesis III: 8, 6
- thiamine salvage IV (yeast): 8, 4
- UDP-N-acetylmuramoyl-pentapeptide biosynthesis III (meso-diaminopimelate containing): 8, 7
- TRPSYN-PWY2: 8, 8
- formaldehyde oxidation I: 8, 3
- hydrogen sulfide biosynthesis II (mammalian): 8, 5
- glycerol-3-phosphate shuttle: 8, 2
- glucosylglycerol biosynthesis: 8, 3
- glycerol degradation I: 8, 4
- pyruvate fermentation to propanoate I: 8, 5
- folate transformations I: 8, 4
- inosine-5'-phosphate biosynthesis III: 8, 5
- glucose degradation (oxidative): 8, 2
- L-ascorbate biosynthesis VI (engineered pathway): 8, 3
- pyrimidine deoxyribonucleosides salvage: 8, 2
- 2-carboxy-1,4-naphthoquinol biosynthesis: 8, 6
- iso-bile acids biosynthesis I: 8, 2
- ISOBILE-BIOSYN: 8, 3
- starch degradation II: 8, 4
- succinate to cytochrome bd oxidase electron transfer: 8, 6
- flavin biosynthesis II (archaea): 7, 5
- glycine biosynthesis II: 7, 5
- glycine cleavage: 7, 5
- mevalonate pathway III (archaea): 7, 5
- D-galactose detoxification: 7, 4
- trehalose degradation IV: 7, 4
- D-xylose degradation I: 7, 3
- L-arginine degradation X (arginine monooxygenase pathway): 7, 1
- indole-3-acetate biosynthesis III (bacteria): 7, 1
- indole-3-acetate biosynthesis IV (bacteria): 7, 1
- acrylonitrile degradation I: 7, 1
- L-aspartate degradation I: 7, 3
- L-aspartate biosynthesis: 7, 3
- L-glutamate degradation II: 7, 3
- L-aspartate degradation II: 7, 3
- sulfolactate degradation III: 7, 3
- (R)-cysteate degradation: 7, 3
- coenzyme M biosynthesis II: 7, 3
- 6-hydroxymethyl-dihydropterin diphosphate biosynthesis I: 7, 1
- 6-hydroxymethyl-dihydropterin diphosphate biosynthesis IV (Plasmodium): 7, 1
- THRBIOSYN-GS: 7, 5
- L-tryptophan biosynthesis: 7, 8
- chitin derivatives degradation: 7, 4
- 1,5-anhydrofructose degradation: 7, 3
- glucosinolate biosynthesis from homomethionine: 7, 3
- glucosinolate biosynthesis from phenylalanine: 7, 3
- glutathione-mediated detoxification I: 7, 3
- glucosinolate biosynthesis from tryptophan: 7, 3
- glutathione-mediated detoxification II: 7, 3
- glucosinolate biosynthesis from tyrosine: 7, 3
- felinine and 3-methyl-3-sulfanylbutan-1-ol biosynthesis: 7, 3
- S-(6-hydroxy-4-methylhexan-4-yl)-L-cysteinylglycine degradation: 7, 3
- glucosinolate biosynthesis from dihomomethionine: 7, 3
- glucosinolate biosynthesis from trihomomethionine: 7, 3
- glucosinolate biosynthesis from tetrahomomethionine: 7, 3
- glucosinolate biosynthesis from pentahomomethionine: 7, 3
- glucosinolate biosynthesis from hexahomomethionine: 7, 3
- folate polyglutamylation: 7, 3
- phosphatidylcholine biosynthesis I: 7, 2
- D-fructuronate degradation: 7, 5
- L-leucine degradation I: 7, 5
- capsiconiate biosynthesis: 7, 2
- glycerol-3-phosphate to cytochrome bo oxidase electron transfer: 7, 1
- nitrate reduction IX (dissimilatory): 7, 1
- nitrate reduction X (dissimilatory, periplasmic): 7, 1
- glycerol-3-phosphate to hydrogen peroxide electron transport: 7, 1
- aerobic respiration II (cytochrome c) (yeast): 7, 7
- (aminomethyl)phosphonate degradation: 6, 5
- glyphosate degradation III: 6, 5
- glycolate and glyoxylate degradation I: 6, 5
- NAD phosphorylation and transhydrogenation: 6, 1
- PWY-8148: 6, 1
- NAD phosphorylation and dephosphorylation: 6, 1
- nitric oxide biosynthesis II (mammals): 6, 3
- NAD salvage pathway V (PNC V cycle): 6, 4
- adenine and adenosine salvage II: 6, 5
- autoinducer AI-2 biosynthesis I: 6, 2
- autoinducer AI-2 biosynthesis II (Vibrio): 6, 2
- 2'-deoxy-alpha-D-ribose 1-phosphate degradation: 6, 3
- L-isoleucine biosynthesis V: 6, 1
- 3-hydroxypropanoate/4-hydroxybutanate cycle: 6, 7
- L-lysine biosynthesis IV: 6, 4
- L-lysine biosynthesis V: 6, 4
- UDP-alpha-D-glucose biosynthesis I: 6, 2
- L-lysine biosynthesis III: 6, 5
- L-cysteine biosynthesis I: 6, 5
- L-phenylalanine biosynthesis I: 6, 4
- UDP-N-acetyl-D-galactosamine biosynthesis III: 6, 2
- GDP-mannose biosynthesis: 6, 2
- mannitol degradation II: 6, 3
- pentose phosphate pathway (oxidative branch) I: 6, 3
- 4-deoxy-L-threo-hex-4-enopyranuronate degradation: 6, 3
- 3,6-anhydro-alpha-L-galactopyranose degradation: 6, 3
- IMPSYN-HIGH-HCO3: 6, 4
- lactose degradation III: 6, 1
- L-arginine degradation VI (arginase 2 pathway): 6, 2
- L-proline biosynthesis III: 6, 2
- sorbitol biosynthesis II: 6, 2
- chorismate biosynthesis from 3-dehydroquinate: 6, 5
- FUCDEGRA-NP: 6, 2
- choline biosynthesis III: 6, 1
- estradiol biosynthesis I (via estrone): 6, 1
- bile acids deconjugation: 6, 1
- bile acid 7alpha-dehydroxylation: 6, 2
- bile acid 7beta-dehydroxylation: 6, 2
- BAI-PWY: 6, 2
- acyl-[acyl-carrier protein] thioesterase pathway: 6, 3
- palmitoleate biosynthesis II (plants and bacteria): 6, 3
- mycobacterial sulfolipid biosynthesis: 6, 3
- succinate to cytochrome bo oxidase electron transfer: 6, 4
- NADH to fumarate electron transfer: 6, 4
- hydrogen to fumarate electron transfer: 6, 4
- succinate to chytochrome c oxidase via cytochrome c6: 6, 4
- succinate to cytochrome c oxidase via plastocyanin: 6, 4
- succinate to plastoquinol oxidase: 6, 4
- glutathione-peroxide redox reactions: 5, 4
- NAD salvage pathway II (PNC IV cycle): 5, 3
- adenosine ribonucleotides de novo biosynthesis: 5, 4
- coenzyme A biosynthesis I (prokaryotic): 5, 3
- lactate fermentation to acetate, CO2 and hydrogen (Desulfovibrionales): 5, 5
- chitin degradation to ethanol: 5, 2
- glycine betaine degradation I: 5, 3
- L-threonine degradation V: 5, 5
- glycine betaine degradation III: 5, 3
- pyruvate fermentation to butanol II (engineered): 5, 4
- L-Ndelta-acetylornithine biosynthesis: 5, 4
- ammonia assimilation cycle III: 5, 3
- L-asparagine biosynthesis III (tRNA-dependent): 5, 7
- coenzyme B biosynthesis: 5, 2
- trehalose degradation I (low osmolarity): 5, 4
- tetrahydromonapterin biosynthesis: 5, 1
- erythro-tetrahydrobiopterin biosynthesis I: 5, 1
- preQ0 biosynthesis: 5, 1
- threo-tetrahydrobiopterin biosynthesis: 5, 1
- drosopterin and aurodrosopterin biosynthesis: 5, 1
- toxoflavin biosynthesis: 5, 2
- L-arginine biosynthesis IV (archaebacteria): 5, 7
- ARGSYN-SUCC-PWY: 5, 5
- L-phenylalanine degradation II (anaerobic): 5, 4
- L-phenylalanine biosynthesis II: 5, 3
- L-phenylalanine biosynthesis III (cytosolic, plants): 5, 4
- L-histidine degradation V: 5, 7
- tropane alkaloids biosynthesis: 5, 4
- ethylene glycol biosynthesis (engineered): 5, 5
- mannitol cycle: 5, 3
- D-sorbitol degradation I: 5, 3
- PWY-8359: 5, 3
- L-lysine degradation I: 5, 2
- L-lysine degradation X: 5, 2
- streptomycin biosynthesis: 5, 1
- CDP-6-deoxy-D-gulose biosynthesis: 5, 1
- Entner-Doudoroff shunt: 5, 3
- N-acetyl-D-galactosamine degradation: 5, 4
- D-galactosamine and N-acetyl-D-galactosamine degradation: 5, 4
- 5-aminoimidazole ribonucleotide biosynthesis I: 5, 6
- pyrimidine ribonucleosides salvage II: 5, 1
- inosine-5'-phosphate biosynthesis II: 5, 3
- mono-trans, poly-cis decaprenyl phosphate biosynthesis: 5, 3
- spermine and spermidine degradation I: 5, 1
- L-threonine degradation III (to methylglyoxal): 5, 2
- L-ascorbate biosynthesis IV (animals, D-glucuronate pathway): 5, 0
- PWY-8142: 5, 0
- methylglyoxal degradation VI: 5, 4
- quinate degradation II: 5, 2
- pyrimidine ribonucleosides degradation: 5, 1
- inulin degradation: 5, 1
- ubiquinol-10 biosynthesis (eukaryotic): 5, 1
- cyclopropane fatty acid (CFA) biosynthesis: 5, 1
- sterculate biosynthesis: 5, 1
- peptidoglycan maturation (meso-diaminopimelate containing): 5, 5
- nitric oxide biosynthesis I (plants): 4, 1
- urea cycle: 4, 6
- ARGDEGRAD-PWY2: 4, 7
- 4-amino-2-methyl-5-diphosphomethylpyrimidine biosynthesis II: 4, 2
- S-adenosyl-L-methionine cycle II: 4, 2
- 5'-deoxyadenosine degradation II: 4, 1
- methylglyoxal degradation V: 4, 4
- L-carnitine degradation III: 4, 2
- L-threonine degradation I: 4, 6
- L-lysine fermentation to acetate and butanoate: 4, 5
- cis-genanyl-CoA degradation: 4, 1
- pyruvate fermentation to butanoate: 4, 3
- pyruvate fermentation to hexanol (engineered): 4, 3
- ammonia assimilation cycle II: 4, 2
- L-ornithine biosynthesis I: 4, 4
- mycolyl-arabinogalactan-peptidoglycan complex biosynthesis: 4, 3
- adipate biosynthesis: 4, 3
- adipate degradation: 4, 3
- Salmonella enterica serotype O:54 O antigen biosynthesis: 4, 2
- Escherichia coli serotype O:85/Salmonella enterica serotype O:17 O antigen biosynthesis: 4, 2
- Escherichia coli serotype O:1B/Salmonella enterica serotype O:42 O antigen biosynthesis: 4, 2
- L-homoserine biosynthesis: 4, 3
- L-serine biosynthesis I: 4, 2
- L-serine biosynthesis II: 4, 2
- L-cysteine biosynthesis VII (from S-sulfo-L-cysteine): 4, 1
- thiamine diphosphate biosynthesis III (Staphylococcus): 4, 1
- thiamine diphosphate biosynthesis IV (eukaryotes): 4, 1
- L-homocysteine biosynthesis: 4, 5
- seleno-amino acid detoxification and volatilization I: 4, 3
- seleno-amino acid detoxification and volatilization III: 4, 3
- L-methionine degradation II: 4, 3
- dimethyl sulfide biosynthesis from methionine: 4, 3
- L-tyrosine biosynthesis I: 4, 5
- traumatin and (Z)-3-hexen-1-yl acetate biosynthesis: 4, 4
- erythritol biosynthesis I: 4, 4
- erythritol biosynthesis II: 4, 4
- N-acetylglucosamine degradation I: 4, 2
- D-sorbitol biosynthesis I: 4, 1
- sucrose biosynthesis III: 4, 1
- putrescine degradation I: 4, 2
- sedoheptulose bisphosphate bypass: 4, 1
- lactose and galactose degradation I: 4, 11
- 5-aminoimidazole ribonucleotide biosynthesis II: 4, 5
- all-trans-farnesol biosynthesis: 4, 2
- bisabolene biosynthesis (engineered): 4, 2
- beta-D-glucuronide and D-glucuronate degradation: 4, 1
- pectin degradation II: 4, 1
- maltose degradation: 4, 3
- tetrahydrofolate biosynthesis II: 4, 1
- L-arabinose degradation I: 4, 2
- ethylene glycol degradation: 4, 1
- L-lactaldehyde degradation (anaerobic): 4, 1
- pyridoxal 5'-phosphate biosynthesis I: 4, 5
- phosphopantothenate biosynthesis I: 4, 2
- trehalose degradation III: 4, 3
- kojibiose degradation: 4, 3
- coenzyme A biosynthesis III (archaea): 4, 2
- ubiquinol-6 biosynthesis from 4-hydroxybenzoate (eukaryotic): 4, 1
- ubiquinol-7 biosynthesis (prokaryotic): 4, 1
- ubiquinol-9 biosynthesis (prokaryotic): 4, 1
- ubiquinol-10 biosynthesis (prokaryotic): 4, 1
- ubiquinol-8 biosynthesis (eukaryotic): 4, 1
- ubiquinol-9 biosynthesis (eukaryotic): 4, 1
- ubiquinol-7 biosynthesis (eukaryotic): 4, 1
- ubiquinol-8 biosynthesis (prokaryotic): 4, 1
- ubiquinol-6 biosynthesis from 4-aminobenzoate (yeast): 4, 1
- diacylglycerol biosynthesis (PUFA enrichment in oilseed): 4, 1
- ricinoleate biosynthesis: 4, 1
- iso-bile acids biosynthesis II: 4, 2
- brassinolide biosynthesis II: 4, 1
- brassinolide biosynthesis I: 4, 1
- pyruvate fermentation to acetate VIII: 3, 6
- ATP biosynthesis: 3, 16
- molybdenum cofactor biosynthesis: 3, 25
- arsenate detoxification I: 3, 27
- ethylene biosynthesis III (microbes): 3, 2
- coenzyme A biosynthesis II (eukaryotic): 3, 3
- NAD biosynthesis from 2-amino-3-carboxymuconate semialdehyde: 3, 2